Cardiolipin Biosynthesis CL(13:0/13:0/15:0/i-17:0) (SMP0225094)

Organism: Homo sapiens
Category: Metabolite Pathway / Metabolic

Description
Cardiolipin (CL) is an important component of the inner mitochondrial membrane where it constitutes about 20% of the total lipid composition. It is essential for the optimal function of numerous enzymes that are involved in mitochondrial energy metabolism (Wikipedia). Cardiolipin biosynthesis occurs mainly in the mitochondria, but there also exists an alternative synthesis route for CDP-diacylglycerol that takes place in the endoplasmic reticulum. This second route may supplement this pathway. All membrane-localized enzymes are coloured dark green in the image. First, dihydroxyacetone phosphate (or glycerone phosphate) from glycolysis is used by the cytosolic enzyme glycerol-3-phosphate dehydrogenase [NAD(+)] to synthesize sn-glycerol 3-phosphate. Second, the mitochondrial outer membrane enzyme glycerol-3-phosphate acyltransferase esterifies an acyl-group to the sn-1 position of sn-glycerol 3-phosphate to form 1-acyl-sn-glycerol 3-phosphate (lysophosphatidic acid or LPA). Third, the enzyme 1-acyl-sn-glycerol-3-phosphate acyltransferase converts LPA into phosphatidic acid (PA or 1,2-diacyl-sn-glycerol 3-phosphate) by esterifying an acyl-group to the sn-2 position of the glycerol backbone. PA is then transferred to the inner mitochondrial membrane to continue cardiolipin synthesis. Fourth, magnesium-dependent phosphatidate cytidylyltransferase catalyzes the conversion of PA into CDP-diacylglycerol. Fifth, CDP-diacylglycerol--glycerol-3-phosphate 3-phosphatidyltransferase synthesizes phosphatidylglycerophosphate (PGP). Sixth, phosphatidylglycerophosphatase and protein-tyrosine phosphatase dephosphorylates PGP to form phosphatidylglycerol (PG). Last, cardiolipin synthase catalyzes the synthesis of cardiolipin by transferring a phosphatidyl group from a second CDP-diacylglycerol to PG. It requires a divalent metal cation cofactor.

Reactions among these elements
1. Dihydroxyacetone phosphate + NADH => Glycerol 3-phosphate + NAD; enzyme: Glycerol-3-phosphate dehydrogenase [NAD(+)], cytoplasmic (GPD1)

Proteins
Glycerol-3-phosphate dehydrogenase [NAD(+)], cytoplasmic (GPD1, P21695); 1-Acyl-sn-glycerol-3-phosphate acyltransferase epsilon (AGPAT5, Q9NUQ2); Phosphatidate cytidylyltransferase 2 (CDS2, O95674); CDP-diacylglycerol--glycerol-3-phosphate 3-phosphatidyltransferase, mitochondrial (PGS1, Q32NB8); Phosphatidylglycerophosphatase and protein-tyrosine phosphatase 1 (PTPMT1, Q8WUK0); Cardiolipin synthase (CRLS1, Q9UJA2); Glycerol-3-phosphate acyltransferase

Genes in the diagram
GPAM

Metabolites
Coenzyme A; Cytidine monophosphate; Cytidine triphosphate; Dihydroxyacetone phosphate; Glycerol 3-phosphate; Hydrogen Ion; NAD; NADH; PG(16:0/16:0); Phosphate; Pyrophosphate; Tridecanoyl-CoA; Water

References
PMID 16678169, PMID 21173190, PMID 22409430, PMID 16460752, PMID 24549054, PMID 7772607, PMID 14702039, PMID 17974005